Glutathione metabolism in Clostridium clostridioforme 90A4
Subsystem of AGORA2 Clostridium clostridioforme 90A4, a genome-scale metabolic model of Clostridium clostridioforme 90A4, version 2.01. It holds 6 reactions and 13 genes.

1. Alanyl Aminopeptidase (Cys-Gly) (AMPTASECG), EC 3.4.11.1, 3.4.11.2, 3.4.11.23, 3.4.13.-, 3.4.13.18
   L-cysteinylglycine + H2O -> L-cysteine + Glycine  (cytosol)
   Genes: (WP_002587387.1 or HMPREF1081_RS12010) or HMPREF1081_RS16530 or HMPREF1081_RS26675

2. trypanothione:hydroperoxide oxidoreductase (TPTHOR)
   N1,N8-Bis(glutathionyl)spermidine + Hydroperoxide <-> H2O + ROH + Trypanothione disulfide  (cytosol)
   Genes: WP_002585175.1 or WP_002586316.1 or WP_002588098.1

3. (5-L-Glutamyl)-L-Amino-Acid 5-Glutamyltransferase (Cyclizing) (r0568), EC 2.3.2.4
   gamma-L-Glutamyl-L-cysteine -> 5-oxoprolinate + L-cysteine  (cytosol)
   Genes: WP_002573751.1 or WP_002587141.1

4. 5-Oxoproline Amidohydrolase (ATP-Hydrolysing) (Ir) (OPAHir), EC 3.5.2.9
   5-oxoprolinate + ATP + 2 H2O -> ADP + L-glutamate + H+ + phosphate  (cytosol)
   Genes: WP_002586129.1

5. Gamma-glutamyltransferase (GGTA), EC 2.3.2.2
   L-cysteinylglycine + L-glutamate -> Reduced glutathione + H2O  (cytosol)

6. glutathione:NADP+ oxidoreductase (CoA-acylating) (GLTNOR)
   CoA + Reduced glutathione + NADP+ <-> CoA-glutathione + NADPH  (cytosol)
   Genes: HMPREF1081_RS03665 or HMPREF1081_RS08625 or HMPREF1081_RS26910

Genes: WP_002587387.1, HMPREF1081_RS12010, HMPREF1081_RS16530, HMPREF1081_RS26675, HMPREF1081_RS03665, HMPREF1081_RS08625, HMPREF1081_RS26910, WP_002586129.1, WP_002585175.1, WP_002586316.1, WP_002588098.1, WP_002573751.1, WP_002587141.1